ModelinRefCondition_mlthf_c (bgoli/cbmpy-dev): Purine and Pyrimidine Biosynthesis
Organism: an organism or community that the file does not name
17 reactions.
The model file names no subsystems; reactions are grouped by the subsystem or pathway that their identifiers have in BiGG, VMH, KEGG or MetaCyc, so a group may be only a fragment of its pathway.

1. CTP synthase (glutamine), EC 6.3.4.2
   ATP + H2O + L-Glutamine + UTP => ADP + 2 H+ + Phosphate + L-Glutamate + CTP  (cytosol)

2. aspartate carbamoyltransferase, EC 2.1.3.2
   L-Aspartate + Carbamoyl phosphate => H+ + Phosphate + N-Carbamoyl-L-aspartate  (cytosol)

3. dihydroorotase, EC 3.5.2.3
   H2O + (S)-Dihydroorotate <=> H+ + N-Carbamoyl-L-aspartate  (cytosol)

4. adenylosuccinate lyase, EC 4.3.2.2
   (S)-2-[5-Amino-1-(5-phospho-D-ribosyl)imidazole-4-carboxamido]succinate <=> 5-Amino-1-(5-Phospho-D-ribosyl)imidazole-4-carboxamide + Fumarate  (cytosol)

5. phosphoribosylaminoimidazolecarboxamide formyltransferase, EC 2.1.2.3
   5-Amino-1-(5-Phospho-D-ribosyl)imidazole-4-carboxamide + 10-Formyltetrahydrofolate <=> 5-Formamido-1-(5-phospho-D-ribosyl)imidazole-4-carboxamide + 5,6,7,8-Tetrahydrofolate  (cytosol)

6. IMP cyclohydrolase, EC 2.1.2.3, 3.5.4.10
   H2O + IMP <=> 5-Formamido-1-(5-phospho-D-ribosyl)imidazole-4-carboxamide  (cytosol)

7. phosphoribosylglycinamide formyltransferase, EC 2.1.2.2
   10-Formyltetrahydrofolate + N1-(5-Phospho-D-ribosyl)glycinamide <=> H+ + 5,6,7,8-Tetrahydrofolate + N2-Formyl-N1-(5-phospho-D-ribosyl)glycinamide  (cytosol)

8. phosphoribosylformylglycinamidine synthase, EC 6.3.5.3
   ATP + H2O + L-Glutamine + N2-Formyl-N1-(5-phospho-D-ribosyl)glycinamide => ADP + H+ + Phosphate + L-Glutamate + 2-(Formamido)-N1-(5-phospho-D-ribosyl)acetamidine  (cytosol)

9. phosphoribosylaminoimidazole synthase, EC 6.3.3.1
   ATP + 2-(Formamido)-N1-(5-phospho-D-ribosyl)acetamidine => ADP + 2 H+ + Phosphate + 5-amino-1-(5-phospho-D-ribosyl)imidazole  (cytosol)

10. adenylsuccinate lyase, EC 4.3.2.2
   N6-(1,2-Dicarboxyethyl)-AMP <=> AMP + Fumarate  (cytosol)

11. IMP dehydrogenase, EC 1.1.1.205
   NAD+ + H2O + IMP => H+ + NADH + Xanthosine 5'-phosphate  (cytosol)

12. GMP synthase, EC 6.3.5.2
   ATP + Ammonium + Xanthosine 5'-phosphate => 2 H+ + Diphosphate + AMP + GMP  (cytosol)

13. GMP synthase, EC 6.3.5.2
   ATP + H2O + L-Glutamine + Xanthosine 5'-phosphate => 2 H+ + Diphosphate + L-Glutamate + AMP + GMP  (cytosol)

14. adenylosuccinate synthase, EC 6.3.4.4
   GTP + L-Aspartate + IMP => 2 H+ + Phosphate + N6-(1,2-Dicarboxyethyl)-AMP + GDP  (cytosol)

15. orotidine-5'-phosphate decarboxylase, EC 4.1.1.23
   H+ + Orotidine 5'-phosphate => CO2 + UMP  (cytosol)

16. orotate phosphoribosyltransferase, EC 2.4.2.10
   Diphosphate + Orotidine 5'-phosphate <=> 5-Phospho-alpha-D-ribose 1-diphosphate + Orotate  (cytosol)

17. glutamine phosphoribosyldiphosphate amidotransferase, EC 2.4.2.14
   H2O + L-Glutamine + 5-Phospho-alpha-D-ribose 1-diphosphate => Diphosphate + L-Glutamate + 5-Phospho-beta-D-ribosylamine  (cytosol)